One subsystem of AGORA2 Escherichia coli 97 0246, a genome-scale metabolic model of Escherichia coli 97 0246, version 2.01: 3 reactions and 4 genes.

1. Octopamine hydro-lyase (deaminating)
   p-Hydroxyphenylethanolamine ⇌ (4-hydroxyphenyl)acetaldehyde + Ammonium  (cytosol)
   Genes: EC970246_RS18510 or WP_000174592.1

2. NADH:trimethylamine-N-oxide oxidoreductase, irreversible
   Flavin adenine dinucleotide oxidized + Water + trimethylamine → Flavin adenine dinucleotide reduced + proton + Trimethylamine N-oxide  (cytosol)
   Genes: EC970246_RS11855 or EC970246_RS09860

3. NADH:trimethylamine-N-oxide oxidorductase, irreversible
   2 proton + Nicotinamide adenine dinucleotide - reduced + Trimethylamine N-oxide → Water + Nicotinamide adenine dinucleotide + trimethylamine  (cytosol)
   Genes: EC970246_RS11855 or EC970246_RS09860

Subsystem: Primary amine metabolism